One subsystem of Model Exported from COBRA Toolbox (FioSysBio/findtargetsweb_old), a genome-scale metabolic model of Pseudomonas aeruginosa PAO1: 11 reactions and 9 genes.
The model file names no subsystems; reactions are grouped by the subsystem or pathway that their identifiers have in BiGG, VMH, KEGG or MetaCyc, so a group may be only a fragment of its pathway.

reaction | equation | compartment | EC | gene rule | PMID
Anthranilate phosphoribosyltransferase | Anthranilate + 5-Phospho-alpha-D-ribose 1-diphosphate → Diphosphate + N-(5-Phospho-D-ribosyl)anthranilate | cytoplasm | 2.4.2.18 | trpD [PA0650] | -
3-dehydroquinate synthase | 2-Dehydro-3-deoxy-D-arabino-heptonate 7-phosphate → 3-Dehydroquinate + Phosphate | cytoplasm | 4.2.3.4 | aroB [PA5038] | -
Indole-3-glycerol-phosphate synthase | 1-(2-Carboxyphenylamino)-1-deoxy-D-ribulose 5-phosphate + H+ → C'-(3-Indolyl)-glycerol 3-phosphate + CO2 + H2O | cytoplasm | 4.1.1.48 | trpC [PA0651] | -
Tryptophan synthase (indoleglycerol phosphate) | C'-(3-Indolyl)-glycerol 3-phosphate + L-Serine → Glyceraldehyde 3-phosphate + H2O + L-Tryptophan | cytoplasm | 4.2.1.20 | trpA [PA0035] and trpB [PA0036] | -
Shikimate kinase | ATP C10H12N5O13P3 + Shikimate → ADP C10H12N5O10P2 + H+ + Shikimate 5-phosphate | cytoplasm | 2.7.1.71 | aroK [PA5039] | -
3-phosphoshikimate 1-carboxyvinyltransferase | Phosphoenolpyruvate + Shikimate 5-phosphate → 5-O-(1-Carboxyvinyl)-3-phosphoshikimate + Phosphate | cytoplasm | 2.5.1.19 | PA3164 | -
Chorismate synthase | 5-O-(1-Carboxyvinyl)-3-phosphoshikimate → Chorismate + Phosphate | cytoplasm | 4.2.3.5 | aroC [PA1681] | -
Chorismate mutase | Chorismate → Prephenate | cytoplasm | 5.4.99.5 | pheA [PA3166] | -
Prephenate dehydrogenase | NAD+ + Prephenate → 3-(4-Hydroxyphenyl)pyruvate + CO2 + NADH | cytoplasm | 1.3.1.12 | PA3164 | -
Prephenate dehydratase | H+ + Prephenate → CO2 + H2O + Phenylpyruvate | cytoplasm | 4.2.1.51, 4.2.1.91 | pheA [PA3166] | -
3-phosphoshikimate 1-carboxyvinyltransferase | 5-O-(1-Carboxyvinyl)-3-phosphoshikimate + Phosphate → Phosphoenolpyruvate + Shikimate 5-phosphate | cytoplasm | 2.5.1.19 | PA3164 | -

Subsystem: Tyrosine, Tryptophan, and Phenylalanine Metabolism